One subsystem of Rpom_02 (C-CoMP-STC/rpom-fba), a genome-scale metabolic model of an organism or community that the file does not name: 6 reactions.
The model file names no subsystems; reactions are grouped by the subsystem or pathway that their identifiers have in BiGG, VMH, KEGG or MetaCyc, so a group may be only a fragment of its pathway.

- CO2 + crotonyl-CoA + NADPH => (2S)-ethylmalonyl-CoA + NADP+ in the cytosol. (2S)-ethylmalonyl-CoA:NADP+ oxidoreductase (decarboxylating) (EC 1.3.1.85), no gene assigned.
- (2S)-ethylmalonyl-CoA => (2R)-ethylmalonyl-CoA in the cytosol. (2S)-ethylmalonyl-CoA epimerase (EC 5.1.99.1), no gene assigned.
- (2R)-ethylmalonyl-CoA => (2S)-methylsuccinyl-CoA in the cytosol. (2R)-ethylmalonyl-CoA CoA-carbonylmutase (EC 5.4.99.63), no gene assigned.
- (2S)-methylsuccinyl-CoA + an oxidized electron-transfer flavoprotein + H+ => 2-methylfumaryl-CoA + a reduced electron-transfer flavoprotein in the cytosol. RXN-8959 (EC 1.3.8.12), no gene assigned.
- 2-methylfumaryl-CoA + H2O => (2R,3S)-beta-methylmalyl-CoA in the cytosol. RXN-8960 (EC 4.2.1.148), no gene assigned.
- (2R,3S)-beta-methylmalyl-CoA => glyoxylate + propanoyl-CoA in the cytosol. RXN-8961 (EC 4.1.3.24), no gene assigned.

Subsystem: ethylmalonyl-CoA pathway